The Consensus Genome-Scale Metabolic Model of Yeast (hongzhonglu/digital_cell_course): Riboflavin metabolism
Organism: Saccharomyces cerevisiae S288C
12 reactions and 13 genes.

1. 3,4-dihydroxy-2-butanone-4-phosphate synthase (r_0038), EC 4.1.99.12
   D-ribulose 5-phosphate => 2-hydroxy-3-oxobutyl phosphate + formate + H+  (cytoplasm)
   Genes: RIB3 [YDR487C]
   Evidence: PMID 12595523

2. riboflavin synthase (r_0967), EC 2.5.1.78
   2-hydroxy-3-oxobutyl phosphate + 5-amino-6-(D-ribitylamino)uracil => 6,7-dimethyl-8-(1-D-ribityl)lumazine + H+ + 2 H2O + phosphate  (cytoplasm)
   Genes: RIB4 [YOL143C]
   Note: model.S(601,738) curated (PR #222)

3. riboflavin synthase (r_0968), EC 2.5.1.9
   2 6,7-dimethyl-8-(1-D-ribityl)lumazine + H+ => 5-amino-6-(D-ribitylamino)uracil + riboflavin  (cytoplasm)
   Genes: RIB5 [YBR256C]
   Note: model.S(601,739) curated (PR #222)

4. riboflavin-5-phosphate phosphohydrolase (r_4216), EC 3.1.3.2
   FMN + H2O <=> phosphate + riboflavin  (cytoplasm)
   Genes: DIA3 [YDL024C]
   Note: added after new annotation (PR #142)

5. acid phosphatase (secreted) (r_0116), EC 3.1.3.2
   FMN + H2O => phosphate + riboflavin  (extracellular)
   Genes: PHO5 [YBR093C] or PHO11 [YAR071W] or PHO3 [YBR092C] or PHO12 [YHR215W]
   Evidence: PMID 13405892

6. FMN adenylyltransferase (r_0440), EC 2.7.7.2
   ATP + FMN + H+ => diphosphate + FAD  (cytoplasm)
   Genes: FAD1 [YDL045C]

7. FMN reductase (r_0441), EC 1.5.1.39
   FMN + 2 H+ + NADH => FMNH2 + NAD  (cytoplasm)
   Genes: LOT6 [YLR011W]
   Evidence: PMID 15184374
   Note: model.S(601,338) curated (PR #222)

8. FMN reductase (r_0442), EC 1.5.1.39
   FMN + 2 H+ + NADPH => FMNH2 + NADP(+)  (cytoplasm)
   Genes: LOT6 [YLR011W]
   Evidence: PMID 15184374
   Note: model.S(601,339) curated (PR #222)

9. GTP cyclohydrolase II (r_0525), EC 3.5.4.25
   GTP + 3 H2O => 2,5-diamino-4-hydroxy-6-(5-phosphoribosylamino)pyrimidine + diphosphate + formate + 2 H+  (cytoplasm)
   Genes: RIB1 [YBL033C]

10. 2,5-diamino-6-ribosylamino-4(3H)-pyrimidinone 5'-phosphate reductase (NADPH) (r_0015), EC 1.1.1.302
   2,5-diamino-4-hydroxy-6-(5-phosphoribosylamino)pyrimidine + H+ + NADPH => 2,5-diamino-6-(5-phosphono)ribitylamino-4(3H)-pyrimidinone + NADP(+)  (cytoplasm)
   Genes: RIB7 [YBR153W]
   Evidence: PMID 9068650

11. 2,5-diamino-6-ribitylamino-4(3H)-pyrimidinone 5'-phosphate deaminase (r_0014), EC 3.5.4.26, 5.4.99.28
   2,5-diamino-6-(5-phosphono)ribitylamino-4(3H)-pyrimidinone + H+ + H2O => 5-amino-6-(5-phosphoribitylamino)uracil + ammonium  (cytoplasm)
   Genes: RIB2 [YOL066C]
   Evidence: PMID 9068650
   Note: KEGG ID curated (PR #220)

12. pyrimidine phosphatase (r_2030)
   5-amino-6-(5-phosphoribitylamino)uracil + H2O => 5-amino-6-(D-ribitylamino)uracil + phosphate  (cytoplasm)